# Carbon fixation in photosynthetic organisms - Serratia sp. B1
KEGG pathway serb00710
Organism: Serratia sp. B1 (Prokaryotes > Bacteria > Enterobacteria > Serratia)
Derived from the reference map by orthology, which does not show that the pathway is active here.
Only part of this genome's gene assignments is listed here.
Class: Metabolism > Energy metabolism

## Reductive pentose phosphate cycle (Calvin cycle) (module M00165, partly present)
Step 1: CO2 + D-Ribulose 1,5-bisphosphate => 3-Phospho-D-glycerate. Reaction R00024.
Step 2: 3-Phospho-D-glycerate => 3-Phospho-D-glyceroyl phosphate. ATP + 3-Phospho-D-glycerate <=> ADP + 3-Phospho-D-glyceroyl phosphate (R01512, EC 2.7.2.3). Catalysed by phosphoglycerate kinase: pgk (QEP77_02045).
Step 3: 3-Phospho-D-glyceroyl phosphate => D-Glyceraldehyde 3-phosphate. D-Glyceraldehyde 3-phosphate + Orthophosphate + NAD+ <=> 3-Phospho-D-glyceroyl phosphate + NADH + H+ (R01061, EC 1.2.1.12). Catalysed by glyceraldehyde 3-phosphate dehydrogenase (phosphorylating): gap (QEP77_06680), gapA (QEP77_08935).
Step 4: D-Glyceraldehyde 3-phosphate <=> Glycerone phosphate (R01015, EC 5.3.1.1). Catalysed by triosephosphate isomerase (TIM): tpiA (QEP77_23605).
Step 5: D-Glyceraldehyde 3-phosphate + Glycerone phosphate => D-Fructose 1,6-bisphosphate. D-Fructose 1,6-bisphosphate <=> Glycerone phosphate + D-Glyceraldehyde 3-phosphate (R01068, EC 4.1.2.13). Catalysed by fructose-bisphosphate aldolase, class II: fbaA (QEP77_02050); fructose-bisphosphate aldolase, class I: fbaB (QEP77_04045).
Step 6: D-Fructose 1,6-bisphosphate => D-Fructose 6-phosphate. D-Fructose 1,6-bisphosphate + H2O <=> D-Fructose 6-phosphate + Orthophosphate (R00762, EC 3.1.3.11). Catalysed by fructose-1,6-bisphosphatase II: glpX (QEP77_23635); fructose-1,6-bisphosphatase I: fbp (QEP77_21090).
Step 7: D-Fructose 6-phosphate + D-Glyceraldehyde 3-phosphate <=> D-Erythrose 4-phosphate + D-Xylulose 5-phosphate (R01067, EC 2.2.1.1). Catalysed by transketolase: tkt (QEP77_04400).
Step 8: D-Erythrose 4-phosphate + Glycerone phosphate => Sedoheptulose 1,7-bisphosphate. Sedoheptulose 1,7-bisphosphate <=> Glycerone phosphate + D-Erythrose 4-phosphate (R01829, EC 4.1.2.13). Catalysed by fructose-bisphosphate aldolase, class II: fbaA; fructose-bisphosphate aldolase, class I: fbaB.
Step 9: From the product of step 7: D-Erythrose 4-phosphate + D-Fructose 6-phosphate => Sedoheptulose 7-phosphate + D-Glyceraldehyde 3-phosphate. Sedoheptulose 7-phosphate + D-Glyceraldehyde 3-phosphate <=> D-Erythrose 4-phosphate + D-Fructose 6-phosphate (R08575, EC 2.2.1.2). Catalysed by transaldolase: tal (QEP77_04405), tal (QEP77_19745).
Step 10: From the product of step 8: Sedoheptulose 1,7-bisphosphate => Sedoheptulose 7-phosphate. Reaction R01845.
Step 11: Sedoheptulose 7-phosphate + D-Glyceraldehyde 3-phosphate <=> D-Ribose 5-phosphate + D-Xylulose 5-phosphate (R01641, EC 2.2.1.1). Catalysed by transketolase: tkt.
Step 12: D-Ribose 5-phosphate <=> D-Ribulose 5-phosphate (R01056, EC 5.3.1.6). Catalysed by ribose 5-phosphate isomerase A: rpiA (QEP77_02105).
Step 13: From the product of step 11: D-Xylulose 5-phosphate => D-Ribulose 5-phosphate. D-Ribulose 5-phosphate <=> D-Xylulose 5-phosphate (R01529, EC 5.1.3.1). Catalysed by ribulose-phosphate 3-epimerase: rpe (QEP77_24615).
Step 14: D-Ribulose 5-phosphate => D-Ribulose 1,5-bisphosphate. Reaction R01523.

## C4-dicarboxylic acid cycle, phosphoenolpyruvate carboxykinase type (module M00170, partly present)
Step 1: Phosphoenolpyruvate => Oxaloacetate. Orthophosphate + Oxaloacetate <=> H2O + Phosphoenolpyruvate + CO2 (R00345, EC 4.1.1.31). Catalysed by phosphoenolpyruvate carboxylase: ppc (QEP77_23715).
Step 2: Oxaloacetate <=> L-Aspartate. Reaction R00355.
Step 3: L-Aspartate <=> Oxaloacetate. Reaction R00355.
Step 4: Oxaloacetate => Phosphoenolpyruvate. ATP + Oxaloacetate <=> ADP + Phosphoenolpyruvate + CO2 (R00341, EC 4.1.1.49). Catalysed by phosphoenolpyruvate carboxykinase (ATP): pckA (QEP77_12065), pckA (QEP77_24525).

## Further reactions
- (S)-Malate <=> Pyruvate + CO2. (S)-Malate + NADP+ <=> Pyruvate + CO2 + NADPH + H+ (R00216, EC 1.1.1.40). Catalysed by malate dehydrogenase (oxaloacetate-decarboxylating)(NADP+): maeB (QEP77_04480).
